Drug metabolism in Streptococcus pneumoniae 5787 06
Subsystem of AGORA2 Streptococcus pneumoniae 5787 06, a genome-scale metabolic model of Streptococcus pneumoniae 5787 06, version 2.01. It holds 5 reactions and 3 genes.

1. Chloramphenicol Microbiota nitroreduction
   Chloramphenicol + H+ + NADPH <-> H2O + NADP+ + Nitrosochloramphenicol  (cytosol)
   Genes: 760866.3.520.peg

2. Clonazepam Microbiota nitroreduction
   Clonazepam + 3 H+ + 3 NADPH <-> 7-Aminoclonazepam + 2 H2O + 3 NADP+  (cytosol)
   Genes: 760866.3.520.peg

3. Cytidine Deaminase (Gemcitabine)
   Gemcitabine + H2O + H+ -> 2,2-Difluorodeoxyuridine + Ammonium  (cytosol)
   Genes: 760866.3.734.peg

4. B-Galactosidase (Lactulose), Extracellular
   H2O + Lactulose -> D-Fructose + D-Galactose  (extracellular space)
   Genes: 760866.3.542_8.peg

5. Nitrazepam Microbiota nitroreduction
   3 H+ + 3 NADPH + Nitrazepam, Benzalin, Neozepam <-> 7-Amino Nitrozepam + 2 H2O + 3 NADP+  (cytosol)
   Genes: 760866.3.520.peg